HOT1A3_ProkkaAnnotation_gapfill_model_SEED_model (wosnat/HOT1A3-model): superpathway of phospholipid biosynthesis I (bacteria)
Organism: an organism or community that the file does not name
10 reactions and 8 genes.
The model file names no subsystems; reactions are grouped by the subsystem or pathway that their identifiers have in BiGG, VMH, KEGG or MetaCyc, so a group may be only a fragment of its pathway.

reaction | equation | compartment | EC | gene rule | PMID
acyl CoA sn glycerol 3 phosphate 1 O acyltransferase | Glycerol-3-phosphate + strcoa => CoA + 1-octadecanoyl-sn-glycerol 3-phosphate | cytosol_0 | 2.3.1.15 | ACZ81_RS19590 or ACZ81_RS03290 | -
acyl ACP sn glycerol 3 phosphate 1 O acyltransferase | Glycerol-3-phosphate + Acyl-[acyl-carrier protein] <=> ACP + ACYL-SN-GLYCEROL-3P | cytosol_0 | 2.3.1.15 | ACZ81_RS03290 or ACZ81_RS19590 | -
1-acylglycerol-3-phosphate O-acyltransferase | Acyl-[acyl-carrier protein] + ACYL-SN-GLYCEROL-3P <=> ACP + 1-acyl-2-hexadecenoyl-sn-glycero-3-phosphate | cytosol_0 | 2.3.1.51 | ACZ81_RS15575 | -
1 acylglycerolphosphate acyltransferase | ACYL-SN-GLYCEROL-3P + Fatty Acyl CoA => CoA + 1-acyl-2-hexadecenoyl-sn-glycero-3-phosphate | cytosol_0 | 2.3.1.51 | ACZ81_RS15575 | -
cytidine diphosphoglyceride pyrophosphorylase | PPi + CDP-DAG => CTP + 1-acyl-2-hexadecenoyl-sn-glycero-3-phosphate | cytosol_0 | 2.7.7.41 | ACZ81_RS04855 | -
glycerol phosphate dehydrogenase nicotinamide adenine dinucleotide phosphate | Glycerol-3-phosphate + NAD(P)+ <=> H+ + Glycerone-phosphate + NADH-P-OR-NOP | cytosol_0 | 1.1.1.94 | ACZ81_RS02135 | -
3-phosphatidyl-1'-glycerol-3'-phosphate synthase | Glycerol-3-phosphate + CDP-DAG => CMP + H+ + 1-(3-sn-phosphatidyl)-sn-glycerol 3-phosphate | cytosol_0 | 2.7.8.5 | ACZ81_RS10490 | -
phosphatidylglycerol phosphatase | H2O + 1-(3-sn-phosphatidyl)-sn-glycerol 3-phosphate <=> Phosphate + L-1-PHOSPHATIDYL-GLYCEROL | cytosol_0 | 3.1.3.27 | ACZ81_RS13010 | -
acyl CoA sn glycerol 3 phosphate 1 O acyltransferase | Glycerol-3-phosphate + Fatty Acyl CoA => CoA + ACYL-SN-GLYCEROL-3P | cytosol_0 | 2.3.1.15 | ACZ81_RS03290 or ACZ81_RS19590 | -
phosphatidylserine decarboxylase | H+ + 1,2-diacyl-sn-glycero-3-phospho-L-serine => CO2 + L-1-PHOSPHATIDYL-ETHANOLAMINE | cytosol_0 | 4.1.1.65 | ACZ81_RS02180 | -

Genes: ACZ81_RS19590, ACZ81_RS03290, ACZ81_RS04855, ACZ81_RS02135, ACZ81_RS10490, ACZ81_RS15575, ACZ81_RS13010, ACZ81_RS02180